Reactions with no subsystem in Gemmata massiliana (part 2 of 2)
Subsystem of Gemmata_massiliana (AuReMe/HoloInteract), a genome-scale metabolic model of Gemmata massiliana. It holds 325 reactions and 527 genes.

174. ATP-dependent sacrificial sulfur transferase LarE
   a [LarE]-L-cysteine + pyridin-1-ium-3-carboxylate-5-thiocarboxylate mononucleotide + ATP → a [LarE]-dehydroalanine + pyridin-1-ium-3,5-bisthiocarboxylate mononucleotide + AMP + diphosphate  (cytosol)
   Genes: SOIL9_RS30560

175. transglutaminase domain-containing protein
   a [protein]-L-glutamine + serotonin → a [protein] N6-[(5-hydroxy-1H-indol-3-yl)ethyl]-L-glutamine + ammonium  (cytosol)
   Genes: SOIL9_RS02200

176. cob(I)yrinic acid a,c-diamide adenosyltransferase
   2 ATP + 2 cob(II)alamin + a [reduced flavoprotein] → 2 adenosylcobalamin + 2 triphosphate + an [oxidized flavoprotein] + 2 H+  (cytosol)
   Genes: SOIL9_RS03770

177. cob(I)yrinic acid a,c-diamide adenosyltransferase
   2 ATP + 2 cob(II)yrinate a,c-diamide + a [reduced flavoprotein] → 2 adenosyl-cob(III)yrinate a,c-diamide + 2 triphosphate + an [oxidized flavoprotein] + 2 H+  (cytosol)
   Genes: SOIL9_RS03770

178. cob(I)yrinic acid a,c-diamide adenosyltransferase
   2 ATP + 2 cob(II)alamin-[CblC-CblD complex] + a [reduced flavoprotein] + 2 an apo-["base-off/His-on" B12-enzyme] → 2 a holo-["base-off/His-on" B12-enzyme] + 2 triphosphate + an [oxidized flavoprotein] + 2 a [cyanocobalamin reductase CblC] + 2 a [cobalamin trafficking protein CblD]  (cytosol)
   Genes: SOIL9_RS03770

179. cob(I)yrinic acid a,c-diamide adenosyltransferase
   2 ATP + 2 cob(II)alamin-[CblC-CblD complex] + a [reduced flavoprotein] + 2 an apo-methylmalonyl-CoA mutase → 2 triphosphate + 2 adenosylcobalamin-[methylmalonyl-CoA mutase] + an [oxidized flavoprotein] + 2 a [cyanocobalamin reductase CblC] + 2 a [cobalamin trafficking protein CblD]  (cytosol)
   Genes: SOIL9_RS03770

180. holo-ACP synthase
   an apo [peptidyl-carrier protein] + CoA → adenosine 3',5'-bisphosphate + a holo [peptidyl-carrier protein] + H+  (cytosol)
   Genes: (SOIL9_RS30795) or (SOIL9_RS23980)

181. tRNA lysidine(34) synthetase TilS
   a cytidine34 in tRNAIle2 + L-lysine + ATP → a lysidine34 in tRNAIle2 + AMP + diphosphate + 2 H+  (cytosol)
   Genes: SOIL9_RS07595

182. D-aminoacyl-tRNA deacylase
   a glycyl-[tRNAAla] + H2O → glycine + a tRNAAla + H+  (cytosol)
   Genes: SOIL9_RS06825

183. D-aminoacyl-tRNA deacylase
   a D-tyrosyl-[tRNATyr] + H2O → D-tyrosine + a tRNATyr + H+  (cytosol)
   Genes: SOIL9_RS06825

184. D-aminoacyl-tRNA deacylase
   a D-aspartyl-[tRNAasp] + H2O → D-aspartate + tRNAasp + H+  (cytosol)
   Genes: SOIL9_RS06825

185. D-aminoacyl-tRNA deacylase
   a D-tryptophanyl-[tRNATrp] + H2O → H+ + D-tryptophan + a tRNATrp  (cytosol)
   Genes: SOIL9_RS06825

186. beta-galactosidase
   p-nitrophenyl-β-D-galactoside + H2O → 4-nitrophenol + Galactose + H+  (cytosol)
   Genes: SOIL9_RS15630

187. apolipoprotein N-acyltransferase
   an (S-diacyl-sn-glyceryl)-L-cysteinyl-[apolipoprotein] + a phosphatidylethanolamine → an N-acyl-(S-diacyl-sn-glyceryl)-L-cysteinyl-[lipoprotein] + a 1-lysophosphatidylethanolamine + H+  (cytosol)
   Genes: SOIL9_RS02005

188. cysteine desulfurase
   L-cysteine + a carboxy-adenylated-[ThiS sulfur-carrier protein] + a reduced two electron carrier → L-alanine + a thiocarboxylated-[ThiS sulfur-carrier protein] + AMP + an oxidized electron carrier + 2 H+  (cytosol)
   Genes: (SOIL9_RS22105) or (SOIL9_RS09605)

189. sulfatase
   4-nitrocatecholsulfate + H2O → 4-nitrocatechol + sulfate + H+  (cytosol)
   Genes: (SOIL9_RS09835) or (SOIL9_RS22980) or (SOIL9_RS05380)

190. RXN-20459
   S-adenosyl-L-methionine ⇌ (R)-S-adenosyl-L-methionine  (cytosol)

191. phosphatidate cytidylyltransferase
   CTP + a 1-acyl-2-arachidonoyl-sn-glycerol 3-phosphate + H+ → a CDP-1-acyl-2-arachidonoyl-glycerol + diphosphate  (cytosol)
   Genes: SOIL9_RS14500

192. glycerophosphodiester phosphodiesterase
   an sn-glycero-3-phospho-N-(acyl)ethanolamine + H2O → an N-acylethanolamine + sn-glycerol 3-phosphate + H+  (cytosol)
   Genes: SOIL9_RS30940

193. heme o synthase
   protoheme + geranylgeranyl diphosphate + H2O → ferroheme oP2 + diphosphate  (cytosol)
   Genes: SOIL9_RS08170

194. NADH-quinone oxidoreductase subunit A
   a menaquinone + NADH + H+ → a menaquinol + NAD+  (cytosol)
   Genes: (SOIL9_RS18180) or (SOIL9_RS18170) or (SOIL9_RS44565) or (SOIL9_RS25540) or (SOIL9_RS25545) or (SOIL9_RS25525) or (SOIL9_RS18185) or (SOIL9_RS18135)

195. arsenite methyltransferase
   3 S-adenosyl-L-methionine + arsenic triglutathione + 3 a reduced thioredoxin → 3 S-adenosyl-L-homocysteine + trimethylarsane + 3 glutathione + 3 an oxidized thioredoxin + 3 H+  (cytosol)
   Genes: SOIL9_RS22175

196. RXN-22327
   trimethylarsane + hydrogen peroxide → trimethylarsine oxide + H2O  (cytosol)

197. citrate synthase
   glycolyl-CoA + H2O + oxaloacetate → 1,2-dihydroxypropane-1,2,3-tricarboxylate + CoA + H+  (cytosol)
   Genes: (SOIL9_RS09340) or (SOIL9_RS18975)

198. RXN-21230
   a 6,7-dihydropteridine → a 7,8-dihydropteridine  (cytosol)

199. bifunctional DNA-formamidopyrimidine glycosylase/DNA-(apurinic or apyrimidinic site) lyase
   a purine base lesion in DNA + H2O → a [DNA]-nucleotide-3'-phosphate + a 5'-phospho-[DNA] + 4-oxo-2-pentenal + a modified nucleobase  (cytosol)
   Genes: SOIL9_RS40960

200. deoxyribonuclease V
   a deoxyinosine in DNA + H2O → a deoxyinosine-[DNA]-3'-hydroxyl + a 5'-phospho-[DNA] + H+  (cytosol)
   Genes: SOIL9_RS01685

201. NADH dehydrogenase (ubiquinone)
   menaquinone-9 [cytosol] + 5 H+ [cytosol] + NADH [cytosol] → 4 H+ [extracellular] + menaquinol-9 [cytosol] + NAD+ [cytosol]
   Genes: (SOIL9_RS18180) or (SOIL9_RS18190) or (SOIL9_RS44565) or (SOIL9_RS25540) or (SOIL9_RS18155) or (SOIL9_RS18135)

202. NADH-quinone oxidoreductase subunit A
   menaquinone-9 + NADH + H+ → menaquinol-9 + NAD+  (cytosol)
   Genes: (SOIL9_RS18180) or (SOIL9_RS18170) or (SOIL9_RS44565) or (SOIL9_RS25540) or (SOIL9_RS25545) or (SOIL9_RS25525) or (SOIL9_RS18185) or (SOIL9_RS18135)

203. molybdenum cofactor guanylyltransferase
   MoO2-molybdopterin cofactor + molybdopterin + 2 GTP + 3 H+ → bis(guanylyl molybdopterin) cofactor + 2 diphosphate + H2O  (cytosol)
   Genes: SOIL9_RS11640

204. RXN-22285
   hydrogen selenide ⇌ selenide + 2 H+  (cytosol)

205. RXN-22287
   hydrosulfide ⇌ S2- + H+  (cytosol)

206. RXN-22316
   arsenite ⇌ arsenite2- + H+  (cytosol)

207. RXN-22317
   arsenite2- ⇌ arsenite3- + H+  (cytosol)

208. arsenite methyltransferase
   S-adenosyl-L-methionine + arsenic triglutathione + a reduced thioredoxin + 2 H2O → S-adenosyl-L-homocysteine + methylarsonous acid + H+ + an oxidized thioredoxin + 3 glutathione  (cytosol)
   Genes: SOIL9_RS22175

209. RXN-22318
   methylarsonous acid ⇌ methylarsonite + 2 H+  (cytosol)

210. RXN-22348
   methylarsonic acid ⇌ methylarsonate + H+  (cytosol)

211. RXN-22349
   dimethylarsinic acid ⇌ cacodylate + H+  (cytosol)

212. arsenite methyltransferase
   S-adenosyl-L-methionine + roxarsone (III)-glutathione complex + H2O + a reduced thioredoxin → an oxidized thioredoxin + S-adenosyl-L-homocysteine + 2 glutathione + methylroxarsone (III)  (cytosol)
   Genes: SOIL9_RS22175

213. RXN-22360
   2 methylroxarsone (III) + dioxygen → 2 methylroxarsone (V) + 2 H+  (cytosol)

214. arsenite methyltransferase
   S-adenosyl-L-methionine + HAPA (III)-glutathione complex + H2O + a reduced thioredoxin → S-adenosyl-L-homocysteine + (3-amino-4-hydroxyphenyl)(methyl)arsinous acid + 2 glutathione + an oxidized thioredoxin + H+  (cytosol)
   Genes: SOIL9_RS22175

215. RXN-22361
   2 (3-amino-4-hydroxyphenyl)(methyl)arsinous acid + dioxygen → 2 (3-amino-4-hydroxyphenyl)(methyl)arsinate + 2 H+  (cytosol)

216. RXN-22388
   dihydrogen phosphate ⇌ phosphate + H+  (cytosol)

217. exo-alpha-sialidase
   3'-sialyllactose + H2O → lactose + N-acetylneuraminate  (cytosol)
   Genes: SOIL9_RS18410

218. RXN-22605
   (S)-lactate + H+ → (S)-lactic acid  (cytosol)

219. N-acetylmuramoyl-L-alanine amidase
   β-D-GlcNAc-(1→4)-Mur2Ac(oyl-L-Ala-γ-D-Glu-DAP-D-Ala-D-Lac)-PP-Und + H2O → ditrans,octacis-undecaprenyldiphospho-N-acetyl-(N-acetylglucosaminyl)muramate + L-alanyl-γ-D-glutamyl-meso-2,6-diaminopimeloyl-D-alanyl-D-lactate + H+  (cytosol)
   Genes: SOIL9_RS34760

220. peroxiredoxin
   a reduced thioredoxin + an organic hydroperoxide → an oxidized thioredoxin + H2O + an alcohol  (cytosol)
   Genes: (SOIL9_RS29540) or (SOIL9_RS22080) or (SOIL9_RS34365)

221. peroxiredoxin
   a reduced thioredoxin + hydrogen peroxide → an oxidized thioredoxin + 2 H2O  (cytosol)
   Genes: (SOIL9_RS29540) or (SOIL9_RS22080) or (SOIL9_RS34365)

222. ribulose-phosphate 3-epimerase
   D-erythrose 4-phosphate ⇌ D-threose 4-phosphate  (cytosol)
   Genes: SOIL9_RS06125

223. xylose isomerase
   L-Arabinofuranose ⇌ L-ribulofuranose  (cytosol)
   Genes: SOIL9_RS39120

224. xylose isomerase
   L-ribulofuranose ⇌ β-L-ribofuranse  (cytosol)
   Genes: SOIL9_RS39120

225. 2-dehydropantoate 2-reductase
   2-dehydropantoate + NADH + H+ → (S)-pantoate + NAD+  (cytosol)
   Genes: SOIL9_RS33180

226. HAD family hydrolase
   an (R)-2-halocarboxylate + H2O → a (2R)-2-hydroxyfatty acid + a halide anion + H+  (cytosol)
   Genes: (SOIL9_RS15745) or (SOIL9_RS36865) or (SOIL9_RS36095) or (SOIL9_RS16370) or (SOIL9_RS18000) or (SOIL9_RS12010) or (SOIL9_RS10025) or (SOIL9_RS12035)

227. HAD family hydrolase
   an (R)-2-halocarboxylate + H2O → an (S)-2-hydroxycarboxylate + a halide anion + H+  (cytosol)
   Genes: (SOIL9_RS15745) or (SOIL9_RS36865) or (SOIL9_RS36095) or (SOIL9_RS16370) or (SOIL9_RS18000) or (SOIL9_RS12010) or (SOIL9_RS10025) or (SOIL9_RS12035)

228. sugar phosphate nucleotidyltransferase
   H+ + β-L-arabinose 1-phosphate + UDP ⇌ UDP-β-L-arabinopyranose + phosphate  (cytosol)
   Genes: (SOIL9_RS22760) or (SOIL9_RS36170)

229. 4a-hydroxytetrahydrobiopterin dehydratase
   4a-hydroxy-L-erythro-5,6,7,8-tetrahydrobiopterin → (6R)-L-erythro-6,7-dihydrobiopterin + H2O  (cytosol)
   Genes: SOIL9_RS39365

230. RXN-21000
   (6R)-L-erythro-6,7-dihydrobiopterin → L-erythro-7,8-dihydrobiopterin  (cytosol)

231. histidinol dehydrogenase
   histidinol + 2 NAD+ + H2O → L-histidine + 2 NADH + 3 H+  (cytosol)
   Genes: SOIL9_RS16115

232. L-histidine N(alpha)-methyltransferase
   S-adenosyl-L-methionine + L-histidine → Nα-methyl-L-histidine + S-adenosyl-L-homocysteine + H+  (cytosol)
   Genes: SOIL9_RS24385

233. L-histidine N(alpha)-methyltransferase
   S-adenosyl-L-methionine + Nα-methyl-L-histidine → Nα,Nα-dimethyl-L-histidine + S-adenosyl-L-homocysteine + H+  (cytosol)
   Genes: SOIL9_RS24385

234. L-histidine N(alpha)-methyltransferase
   S-adenosyl-L-methionine + Nα,Nα-dimethyl-L-histidine → hercynine + S-adenosyl-L-homocysteine + H+  (cytosol)
   Genes: SOIL9_RS24385

235. RXN-8315
   H+ + sulfite ⇌ hydrogensulfite  (cytosol)

236. tartrate dehydrogenase
   meso-tartrate + NAD+ ⇌ H+ + 2-hydroxy-3-oxosuccinate + NADH  (cytosol)
   Genes: SOIL9_RS00080

237. tartrate dehydrogenase
   NAD+ + L-tartrate ⇌ H+ + NADH + 2-hydroxy-3-oxosuccinate  (cytosol)
   Genes: SOIL9_RS00080

238. peptide-methionine (S)-S-oxide reductase MsrA
   a protein-L-methionine-(S)-S-oxide + a reduced thioredoxin → a [protein]-L-methionine + an oxidized thioredoxin + H2O  (cytosol)
   Genes: SOIL9_RS27610

239. 4-alpha-glucanotransferase
   an α-limit dextrin ⇌ a α-limit dextrin with short branches  (cytosol)
   Genes: SOIL9_RS22060

240. primary-amine oxidase
   a primary amine + H2O + dioxygen + H+ → an aldehyde + ammonium + hydrogen peroxide  (cytosol)
   Genes: SOIL9_RS03965

241. acetoin dehydrogenase
   acetoin + CoA + NAD+ → acetaldehyde + acetyl-CoA + NADH + H+  (cytosol)
   Genes: SOIL9_RS18100

242. arylamine N-acetyltransferase
   an N-hydroxy-arylamine + acetyl-CoA → an N-acetoxyarylamine + CoA  (cytosol)
   Genes: SOIL9_RS24160

243. ribosomal protein S18-alanine N-acetyltransferase
   acetyl-CoA + an N-terminal L-alanyl-[S18 protein of 30S ribosome] → an N-terminal N-acetyl-L-alanyl-[S18 protein of 30S ribosome] + CoA + H+  (cytosol)
   Genes: SOIL9_RS19760

244. arylamine N-acetyltransferase
   an arylamine + acetyl-CoA → an N-acetylarylamine + CoA  (cytosol)
   Genes: SOIL9_RS24160

245. arylamine N-acetyltransferase
   3-amino-4-hydroxybenzoate + acetyl-CoA → 3-acetylamino-4-hydroxybenzoate + CoA  (cytosol)
   Genes: SOIL9_RS24160

246. arylamine N-acetyltransferase
   3-amino-4-hydroxybenzaldehyde + acetyl-CoA → H+ + 3-acetylamino-4-hydroxybenzaldehyde + CoA  (cytosol)
   Genes: SOIL9_RS24160

247. rxn02746
   3-hydroxy-cis,cis-muconate ⇌ 2-maleylacetate  (cytosol)

248. chaperonin GroEL
   an unfolded protein + ATP + H2O → a protein + ADP + phosphate + H+  (cytosol)
   Genes: (SOIL9_RS09630) or (SOIL9_RS09850) or (SOIL9_RS09860)

249. ATP-dependent Clp protease ATP-binding subunit ClpX
   a protein + ATP + 2 H2O → 2 a peptide + ADP + phosphate + 3 H+  (cytosol)
   Genes: (SOIL9_RS31645) or (SOIL9_RS07440) or (SOIL9_RS07435)

250. arginyltransferase
   an L-arginyl-[tRNAArg] + a protein → a tRNAArg + an N-terminal arginyl-[protein]  (cytosol)
   Genes: SOIL9_RS11590

251. leucyl/phenylalanyl-tRNA--protein transferase
   an L-phenylalanyl-[tRNAPhe] + an N-terminal arginyl-[protein] → L-phenylalanyl-L-arginyl-[protein] + a tRNAPhe + H+  (cytosol)
   Genes: SOIL9_RS40125

252. ATP-dependent protease subunit HslV
   a protein + ATP + H2O → 2 a peptide + ADP + phosphate  (cytosol)
   Genes: SOIL9_RS26645

253. ATP-dependent zinc metalloprotease FtsH
   a protein + 2 H2O + ATP → 2 a peptide + ADP + phosphate + 3 H+  (cytosol)
   Genes: SOIL9_RS15470

254. zinc-dependent metalloprotease
   a protein + H2O → 2 a peptide + 2 H+  (cytosol)
   Genes: SOIL9_RS39490

255. tRNA adenosine(34) deaminase TadA
   H+ + an adenosine34 in [tRNAArg2] + H2O → an inosine34 in [tRNAArg2] + ammonium  (cytosol)
   Genes: SOIL9_RS07475

256. dihydrouridine synthase
   a uridine in tRNA + NADPH + H+ → a 5,6-dihydrouridine in tRNA + NADP+  (cytosol)
   Genes: SOIL9_RS24775

257. RdgB/HAM1 family non-canonical purine NTP pyrophosphatase
   dITP + H2O → H+ + dIMP + diphosphate  (cytosol)
   Genes: SOIL9_RS03365

258. RdgB/HAM1 family non-canonical purine NTP pyrophosphatase
   XTP + H2O → H+ + XMP + diphosphate  (cytosol)
   Genes: SOIL9_RS03365

259. G/U mismatch-specific DNA glycosylase
   DNA containing a base with lesion + H2O → a DNA containing an apurinic/apyrimidinic site + a modified nucleobase  (cytosol)
   Genes: SOIL9_RS26455

260. uracil-DNA glycosylase
   a uracil in DNA + H2O → a DNA containing an apurinic/apyrimidinic site + uracil  (cytosol)
   Genes: (SOIL9_RS05235) or (SOIL9_RS14085)

261. excinuclease ABC subunit UvrA
   DNA with lesion + H2O → DNA without lesion  (cytosol)
   Genes: (SOIL9_RS10645) or (SOIL9_RS01260) or (SOIL9_RS19415) or (SOIL9_RS20855) or (SOIL9_RS29570)

262. A/G-specific adenine glycosylase
   DNA with adenine:7,8-dihydro-8-oxoguanine mismatch + H2O → a DNA containing an apurinic/apyrimidinic site + adenine  (cytosol)
   Genes: SOIL9_RS37850

263. RXN-15139
   adenine + 2 hydroxyl radical → isoguanine + H2O  (cytosol)

264. peroxiredoxin
   a reduced thioredoxin + hydrogen peroxide → an oxidized thioredoxin + 2 H2O  (cytosol)
   Genes: (SOIL9_RS24735) or (SOIL9_RS29540) or (SOIL9_RS22080) or (SOIL9_RS34365)

265. N-methyl-L-tryptophan oxidase
   dioxygen + H2O + N-methyl-L-tryptophan → hydrogen peroxide + formaldehyde + L-tryptophan  (cytosol)
   Genes: SOIL9_RS18800

266. Holliday junction branch migration DNA helicase RuvB
   H2O + a supercoiled duplex DNA + ATP → ADP + phosphate + 2 a single stranded DNA  (cytosol)
   Genes: (SOIL9_RS30790) or (SOIL9_RS09405) or (SOIL9_RS16785) or (SOIL9_RS00120) or (SOIL9_RS14525) or (SOIL9_RS43135) or (SOIL9_RS05680) or (SOIL9_RS05870) or (SOIL9_RS07185) or (SOIL9_RS38565)

267. tRNA (N6-isopentenyl adenosine(37)-C2)-methylthiotransferase MiaB
   2 S-adenosyl-L-methionine + N6-(3-methylbut-2-en-1-yl)-adenosine37 in tRNA + a sulfurated + a reduced two electron carrier → 2-(methylsulfanyl)-N6-prenyladenosine37 in tRNA + S-adenosyl-L-homocysteine + an unsulfurated + 5'-deoxyadenosine + L-methionine + an oxidized electron carrier + 2 H+  (cytosol)
   Genes: SOIL9_RS02960

268. DDE-type integrase/transposase/recombinase
   a DNA segment ⇌ a DNA segment in reverse orientation  (cytosol)
   Genes: (SOIL9_RS02305) or (SOIL9_RS18500)

269. transposase
   an insertion sequence element IS30 ⇌ an insertion sequence IS30 with integrated transposon  (cytosol)
   Genes: (SOIL9_RS10320) or (SOIL9_RS08545) or (SOIL9_RS09150) or (SOIL9_RS28300) or (SOIL9_RS42990) or (SOIL9_RS44730) or (SOIL9_RS32405) or (SOIL9_RS18500) or (SOIL9_RS43775) or (SOIL9_RS21560) or (SOIL9_RS26795) or (SOIL9_RS21465) or (SOIL9_RS06570) or (SOIL9_RS31985) or (SOIL9_RS23375) or (SOIL9_RS31960) or (SOIL9_RS21555) or (SOIL9_RS19915) or (SOIL9_RS38930) or (SOIL9_RS31475) or (SOIL9_RS04985) or (SOIL9_RS06945) or (SOIL9_RS14175) or (SOIL9_RS11865) or (SOIL9_RS43485) or (SOIL9_RS31490) or (SOIL9_RS31485) or (SOIL9_RS37675) or (SOIL9_RS39100) or (SOIL9_RS31975) or (SOIL9_RS25095) or (SOIL9_RS42885) or (SOIL9_RS43495) or (SOIL9_RS31965) or (SOIL9_RS23380) or (SOIL9_RS14725) or (SOIL9_RS32390) or (SOIL9_RS23345) or (SOIL9_RS21915) or (SOIL9_RS04215) or (SOIL9_RS16435) or (SOIL9_RS23605) or (SOIL9_RS23360) or (SOIL9_RS21925) or (SOIL9_RS17345) or (SOIL9_RS29965) or (SOIL9_RS43710) or (SOIL9_RS08760) or (SOIL9_RS17885) or (SOIL9_RS13075) or (SOIL9_RS01185) or (SOIL9_RS24565) or (SOIL9_RS14750) or (SOIL9_RS34835) or (SOIL9_RS38830) or (SOIL9_RS31505) or (SOIL9_RS08730) or (SOIL9_RS21910)

270. heavy metal translocating P-type ATPase
   Zn2+ [cytosol] + ATP [cytosol] + H2O [cytosol] → Zn2+ [extracellular] + ADP [cytosol] + phosphate [cytosol] + H+ [cytosol]
   Genes: (SOIL9_RS33505) or (SOIL9_RS31340) or (SOIL9_RS18335)

271. serine hydroxymethyltransferase
   DL-allothreonine → acetaldehyde + glycine  (cytosol)
   Genes: SOIL9_RS29505

272. NADH-quinone oxidoreductase subunit A
   ubiquinone-6 + NADH + H+ → ubiquinol-6 + NAD+  (cytosol)
   Genes: (SOIL9_RS18180) or (SOIL9_RS18170) or (SOIL9_RS44565) or (SOIL9_RS25540) or (SOIL9_RS25545) or (SOIL9_RS25525) or (SOIL9_RS18185) or (SOIL9_RS18135)

273. diguanylate cyclase
   2 GTP → cyclic di-3',5'-guanylate + 2 diphosphate  (cytosol)
   Genes: SOIL9_RS07770

274. GTPase domain-containing protein
   GTP + H2O → H+ + GDP + phosphate  (cytosol)
   Genes: (SOIL9_RS03505) or (SOIL9_RS31375) or (SOIL9_RS25845) or (SOIL9_RS00955) or (SOIL9_RS25850) or (SOIL9_RS40160)

275. phosphatidate cytidylyltransferase
   CTP + a 2,3,4-saturated 1,2-diacyl-sn-glycerol 3-phosphate + H+ → diphosphate + a CDP-2,3,4-saturated-diacylglycerol  (cytosol)
   Genes: SOIL9_RS14500

276. 30S ribosomal protein S12 methylthiotransferase RimO
   2 S-adenosyl-L-methionine + a [ribosomal protein S12] L-aspartate89 + a sulfurated + a reduced two electron carrier → a [ribosomal protein S12]-3-methylsulfanyl-L-aspartate89 + S-adenosyl-L-homocysteine + an unsulfurated + L-methionine + 5'-deoxyadenosine + an oxidized electron carrier + 2 H+  (cytosol)
   Genes: SOIL9_RS41065

277. RdgB/HAM1 family non-canonical purine NTP pyrophosphatase
   ITP + H2O → IMP + diphosphate + H+  (cytosol)
   Genes: SOIL9_RS03365

278. dihydroorotate dehydrogenase
   a ubiquinone + (S)-dihydroorotate → a ubiquinol + orotate  (cytosol)
   Genes: SOIL9_RS02830

279. dihydroorotate dehydrogenase
   (S)-dihydroorotate + a menaquinone → orotate + a menaquinol  (cytosol)
   Genes: SOIL9_RS02830

280. NAD-dependent deacylase
   a [protein]-N6-acetyl-L-lysine + NAD+ + H2O → a [protein]-L-lysine + 2''-O-acetyl-ADP-ribose + nicotinamide  (cytosol)
   Genes: SOIL9_RS26585

281. RXN-19921
   2''-O-acetyl-ADP-ribose ⇌ 3''-O-acetyl-ADP-ribose  (cytosol)

282. NAD+ ADP-ribosyltransferase
   an ADP-D-ribosyl acceptor + NAD+ ⇌ an ADP-D-ribosyl acceptor + nicotinamide + H+  (cytosol)
   Genes: SOIL9_RS20910

283. transglutaminase domain-containing protein
   a [protein]-L-glutamine + a [protein]-L-lysine → a protein with an N6-(γ-glutamyl)-L-lysine crosslink + ammonium  (cytosol)
   Genes: SOIL9_RS02200

284. RXN-17631
   methylglyoxal + a [protein]-L-lysine → an N6-(1-hydroxy-2-oxopropyl)-[protein]-L-lysine + H+  (cytosol)

285. RXN0-7080
   CTP + 2 hydroxyl radical → 5-hydroxy-CTP + H2O  (cytosol)

286. NADH-quinone oxidoreductase subunit A
   NADH + a menaquinone + H+ → a menaquinol + NAD+  (cytosol)
   Genes: (SOIL9_RS18180) or (SOIL9_RS18170) or (SOIL9_RS44565) or (SOIL9_RS25540) or (SOIL9_RS25545) or (SOIL9_RS25525) or (SOIL9_RS18185) or (SOIL9_RS18135)

287. exo-alpha-sialidase
   6'-sialyllactose + H2O → lactose + N-acetylneuraminate  (cytosol)
   Genes: SOIL9_RS18410

288. protein arginine kinase
   a [protein]-L-arginine + ATP → a [protein]-Nω-phospho-L-arginine + ADP + H+  (cytosol)
   Genes: SOIL9_RS39175

289. calcium-translocating P-type ATPase, PMCA-type
   Ca2+ [cytosol] + ATP [cytosol] + H2O [cytosol] → Ca2+ [extracellular] + ADP [cytosol] + phosphate [cytosol] + H+ [cytosol]
   Genes: SOIL9_RS24035

290. potassium-transporting ATPase subunit C
   ATP [cytosol] + H2O [cytosol] + K+ [extracellular] → ADP [cytosol] + phosphate [cytosol] + H+ [cytosol] + K+ [cytosol]
   Genes: (SOIL9_RS33280) or (SOIL9_RS33275) or (SOIL9_RS33270) or (SOIL9_RS33285)

291. LPS export ABC transporter ATP-binding protein
   lipid A-core oligosaccharide (E. coli K-12 core type) [cytosol] + ATP [cytosol] + H2O [cytosol] → lipid A-core oligosaccharide (E. coli K-12 core type) [extracellular] + ADP [cytosol] + phosphate [cytosol] + H+ [cytosol]
   Genes: SOIL9_RS01060

292. magnesium-translocating P-type ATPase
   ATP [cytosol] + Mg2+ [extracellular] + H2O [cytosol] → ADP [cytosol] + Mg2+ [cytosol] + phosphate [cytosol] + H+ [cytosol]
   Genes: SOIL9_RS38935

293. G protein coupled Fe2+ transport
   Fe2+ [extracellular] + GTP [cytosol] + H2O [cytosol] → Fe2+ [cytosol] + GDP [cytosol] + phosphate [cytosol] + H+ [cytosol]
   Genes: SOIL9_RS28660

294. bacterioferritin
   4 Fe2+ + 4 H+ + dioxygen → 4 Fe3+ + 2 H2O  (cytosol)
   Genes: SOIL9_RS18740

295. protein transport by the Sec translocon
   an unfolded protein [cytosol] + H+ [extracellular] + ATP [cytosol] + H2O [cytosol] → H+ [cytosol] + an unfolded protein [extracellular] + ADP [cytosol] + phosphate [cytosol]
   Genes: SOIL9_RS09805

296. lipoprotein
   a type IV effector protein [cytosol] + ATP [cytosol] + H2O [cytosol] → a type IV effector protein [extracellular] + ADP [cytosol] + phosphate [cytosol] + H+ [cytosol]
   Genes: SOIL9_RS23925

297. CCA tRNA nucleotidyltransferase
   a tRNA precursor + 2 CTP + ATP → a tRNA containing a 3' CCA end + 3 diphosphate  (cytosol)
   Genes: (SOIL9_RS04185) or (SOIL9_RS43995)

298. tRNA (guanosine(46)-N7)-methyltransferase TrmB
   S-adenosyl-L-methionine + a guanine46 in tRNA → an N7-methylguanine46 in tRNA + S-adenosyl-L-homocysteine  (cytosol)
   Genes: SOIL9_RS22550

299. RluA family pseudouridine synthase
   a uridine38-40 in tRNA → a pseudouridine38-40 in tRNA  (cytosol)
   Genes: (SOIL9_RS30420) or (SOIL9_RS20400) or (SOIL9_RS23550) or (SOIL9_RS03695) or (SOIL9_RS05310) or (SOIL9_RS27775) or (SOIL9_RS13850)

300. polysaccharide biosynthesis tyrosine autokinase
   ATP + a [protein]-L-tyrosine → ADP + a [protein]-L-tyrosine phosphate + H+  (cytosol)
   Genes: SOIL9_RS24615

301. phosphotyrosine protein phosphatase
   a [protein]-L-tyrosine phosphate + H2O → phosphate + a [protein]-L-tyrosine  (cytosol)
   Genes: (SOIL9_RS37870) or (SOIL9_RS03155)

302. RXN-16454
   a [protein]-L-tyrosine + 2 dioxygen → topaquinone + hydrogen peroxide + H+  (cytosol)

303. protein phosphatase 2C domain-containing protein
   a [protein] (L-serine/L-threonine) phosphate + H2O → a [protein]-(L-serine/L-threonine) + phosphate  (cytosol)
   Genes: (SOIL9_RS41375) or (SOIL9_RS20475) or (SOIL9_RS21010) or (SOIL9_RS15110) or (SOIL9_RS32570)

304. serine/threonine protein kinase
   ATP + a [protein]-(L-serine/L-threonine) → ADP + a [protein] (L-serine/L-threonine) phosphate + H+  (cytosol)
   Genes: (SOIL9_RS00355) or (SOIL9_RS16330) or (SOIL9_RS19305) or (SOIL9_RS36345) or (SOIL9_RS06875) or (SOIL9_RS25225) or (SOIL9_RS03220) or (SOIL9_RS15780) or (SOIL9_RS24490) or (SOIL9_RS24340) or (SOIL9_RS39625) or (SOIL9_RS01455) or (SOIL9_RS17485) or (SOIL9_RS43020) or (SOIL9_RS24600) or (SOIL9_RS35855) or (SOIL9_RS16230) or (SOIL9_RS37530) or (SOIL9_RS37960) or (SOIL9_RS38340) or (SOIL9_RS18925) or (SOIL9_RS05800) or (SOIL9_RS15670) or (SOIL9_RS24855) or (SOIL9_RS26120) or (SOIL9_RS16075) or (SOIL9_RS19730) or (SOIL9_RS06080) or (SOIL9_RS11930) or (SOIL9_RS06455) or (SOIL9_RS00045) or (SOIL9_RS39960) or (SOIL9_RS08585) or (SOIL9_RS06095) or (SOIL9_RS41075) or (SOIL9_RS42165) or (SOIL9_RS23865) or (SOIL9_RS15800) or (SOIL9_RS05240) or (SOIL9_RS35535) or (SOIL9_RS02335) or (SOIL9_RS29190) or (SOIL9_RS40680) or (SOIL9_RS01330) or (SOIL9_RS28245) or (SOIL9_RS24225) or (SOIL9_RS20790) or (SOIL9_RS13100) or (SOIL9_RS07830) or (SOIL9_RS36105) or (SOIL9_RS00755) or (SOIL9_RS24190) or (SOIL9_RS07800) or (SOIL9_RS18545) or (SOIL9_RS08605) or (SOIL9_RS22535) or (SOIL9_RS15825) or (SOIL9_RS15575) or (SOIL9_RS14695) or (SOIL9_RS08705) or (SOIL9_RS15940) or (SOIL9_RS09840) or (SOIL9_RS04680) or (SOIL9_RS34230) or (SOIL9_RS19210) or (SOIL9_RS20280) or (SOIL9_RS24485) or (SOIL9_RS23670) or (SOIL9_RS18395) or (SOIL9_RS19855) or (SOIL9_RS06090) or (SOIL9_RS28850) or (SOIL9_RS13110) or (SOIL9_RS23955) or (SOIL9_RS33695) or (SOIL9_RS01295) or (SOIL9_RS02330) or (SOIL9_RS26670) or (SOIL9_RS36335) or (SOIL9_RS31530) or (SOIL9_RS11300) or (SOIL9_RS07510) or (SOIL9_RS18950) or (SOIL9_RS34850) or (SOIL9_RS32435) or (SOIL9_RS07610) or (SOIL9_RS18850) or (SOIL9_RS29490) or (SOIL9_RS01570) or (SOIL9_RS40610) or (SOIL9_RS32170) or (SOIL9_RS06880) or (SOIL9_RS04335) or (SOIL9_RS41340) or (SOIL9_RS03070) or (SOIL9_RS09845) or (SOIL9_RS39620) or (SOIL9_RS35150) or (SOIL9_RS14585) or (SOIL9_RS20895) or (SOIL9_RS24820) or (SOIL9_RS36540) or (SOIL9_RS22225) or (SOIL9_RS44515) or (SOIL9_RS02535) or (SOIL9_RS20950) or (SOIL9_RS20430) or (SOIL9_RS42405) or (SOIL9_RS21155) or (SOIL9_RS01175) or (SOIL9_RS03715) or (SOIL9_RS29915) or (SOIL9_RS32895)

305. alpha-amylase
   starch + H2O → maltose + glucose  (cytosol)
   Genes: SOIL9_RS28125

306. 4-alpha-glucanotransferase
   maltopentaose + D-glucopyranose ⇌ maltotetraose + maltose  (cytosol)
   Genes: SOIL9_RS22060

307. 4-alpha-glucanotransferase
   maltohexaose + D-glucopyranose ⇌ maltopentaose + maltose  (cytosol)
   Genes: SOIL9_RS22060

308. alpha-amylase
   H2O + a (1→4)-α-D-glucan → a (1→4)-α-D-glucan  (cytosol)
   Genes: SOIL9_RS28125

309. 1,4-alpha-glucan branching protein GlgB
   a (1→4)-α-D-glucan → starch  (cytosol)
   Genes: SOIL9_RS31300

310. alpha-amylase
   starch + H2O → a large-branched glucan  (cytosol)
   Genes: SOIL9_RS28125

311. alpha-amylase
   a (1→4)-α-D-glucan + H2O → a (1→4)-α-D-glucan + maltohexaose  (cytosol)
   Genes: SOIL9_RS28125

312. protein-glutamate O-methyltransferase CheR
   S-adenosyl-L-methionine + a [protein]-α-L-glutamate → S-adenosyl-L-homocysteine + a [protein]-L-glutamate-O5-methyl-ester  (cytosol)
   Genes: (SOIL9_RS22635) or (SOIL9_RS16525) or (SOIL9_RS24970)

313. chemotaxis response regulator protein-glutamate methylesterase
   H2O + a [protein]-L-glutamate-O5-methyl-ester → a [protein]-α-L-glutamate + methanol + H+  (cytosol)
   Genes: (SOIL9_RS29720) or (SOIL9_RS09210) or (SOIL9_RS16530) or (SOIL9_RS31445) or (SOIL9_RS24965)

314. catalase
   methanol + hydrogen peroxide → formaldehyde + 2 H2O  (cytosol)
   Genes: (SOIL9_RS37000) or (SOIL9_RS29370) or (SOIL9_RS10755)

315. glucose 1-dehydrogenase
   D-glucopyranose + NAD(P)+ ⇌ D-glucono-1,5-lactone + NAD(P)H + H+  (cytosol)
   Genes: (SOIL9_RS36905) or (SOIL9_RS29930) or (SOIL9_RS18680) or (SOIL9_RS38660) or (SOIL9_RS04360) or (SOIL9_RS36910) or (SOIL9_RS17080) or (SOIL9_RS28370)

316. quinone oxidoreductase
   an electron-transfer quinone + NAD(P)H + H+ → an electron-transfer quinol + NAD(P)+  (cytosol)
   Genes: SOIL9_RS18770

317. shikimate 3-dehydrogenase (NADP+)
   shikimate + NAD(P)+ → 3-dehydroshikimate + NAD(P)H + H+  (cytosol)
   Genes: SOIL9_RS16065

318. squalene synthase HpnC
   2 (2E,6E)-farnesyl diphosphate + NAD(P)H + H+ → squalene + 2 diphosphate + NAD(P)+  (cytosol)
   Genes: SOIL9_RS32730

319. pyrroline-5-carboxylate reductase
   (3R,5S)-3-hydroxy-1-pyrroline-5-carboxylate + 2 H+ + NAD(P)H → trans-4-hydroxy-L-proline + NAD(P)+  (cytosol)
   Genes: SOIL9_RS34350

320. bifunctional [glutamate--ammonia ligase]-adenylyl-L-tyrosine phosphorylase/[glutamate--ammonia-ligase] adenylyltransferase
   a [glutamine-synthetase]-L-tyrosine + ATP → diphosphate + a [glutamine synthetase]-O4-(5'-adenylyl)-L-tyrosine  (cytosol)
   Genes: SOIL9_RS02865

321. bifunctional [glutamate--ammonia ligase]-adenylyl-L-tyrosine phosphorylase/[glutamate--ammonia-ligase] adenylyltransferase
   a [glutamine synthetase]-O4-(5'-adenylyl)-L-tyrosine + phosphate → a [glutamine-synthetase]-L-tyrosine + ADP  (cytosol)
   Genes: SOIL9_RS02865

322. nucleoside 2-deoxyribosyltransferase domain-containing protein
   a 2'-deoxyribonucleoside + a nucleobase ⇌ a 2'-deoxyribonucleoside + a nucleobase  (cytosol)
   Genes: SOIL9_RS42025

323. RNA-3'-phosphate cyclase
   an [RNA]-3'-ribonucleoside-3'-phosphate + ATP → an [RNA]-3'-ribonucleoside-2',3'-cyclophosphate + diphosphate + AMP  (cytosol)
   Genes: SOIL9_RS28750

324. RNA 2',3'-cyclic phosphodiesterase
   an [RNA]-3'-ribonucleoside-2',3'-cyclophosphate + H2O → an [RNA]-3'-ribunucleoside-2'-phosphate + H+  (cytosol)
   Genes: SOIL9_RS03005

325. RXN-17911
   an [RNA]-3'-ribonucleoside-2',3'-cyclophosphate + H2O → an [RNA]-3'-ribonucleoside-3'-phosphate + H+  (cytosol)